Insect hormone biosynthesis in Rhizobium leguminosarum bv. trifolii (strain WSM1325)
Subsystem of Path2Models BMID000000141891, a genome-scale metabolic model of Rhizobium leguminosarum bv. trifolii (strain WSM1325). It holds 1 reaction.
The model assigns no subsystems; reactions are grouped by the KEGG pathway of their KEGG reaction, so a group may be only a fragment of its pathway. Arrows are two-way because the pipeline did not curate directions.

reaction | equation | compartment | EC | gene rule | PMID
2-trans,6-trans-farnesol:NADP+ 1-oxidoreductase | H(+) + (2E,6E)-farnesal + NADPH ⇌ (2E,6E)-farnesol + NADP(+) | intracellular | 1.1.1.216 | - | -